Alanine, aspartate and glutamate metabolism in Actinomyces oris
Subsystem of KBase model GCF_001553935.1, a genome-scale metabolic model of Actinomyces oris. It holds 14 reactions and 15 genes.
The model file names no subsystems; reactions are grouped by the subsystem or pathway that their identifiers have in BiGG, VMH, KEGG or MetaCyc, so a group may be only a fragment of its pathway.

1. (S)-1-pyrroline-5-carboxylate:NAD+ oxidoreductase (rxn00503_c0), EC 1.5.1.12
   2 H2O + NAD + 1-Pyrroline-5-carboxylate ⇌ NADH + L-Glutamate + H+  (cytosol)
   Genes: AXE84_RS11995
   KEGG R00707

2. L-glutamine:D-fructose-6-phosphate isomerase (deaminating) (rxn00555_c0), EC 2.6.1.16
   L-Glutamine + D-fructose-6-phosphate ⇌ L-Glutamate + D-Glucosamine phosphate  (cytosol)
   Genes: AXE84_RS01935
   KEGG R00768

3. L-Glutamate:NAD+ oxidoreductase (deaminating) (rxn00182_c0), EC 1.4.1.2, 1.4.1.3, 1.4.1.4
   H2O + NAD + L-Glutamate ⇌ NADH + NH3 + 2-Oxoglutarate + H+  (cytosol)
   Genes: AXE84_RS02555
   KEGG R00243

4. 4-Aminobutanoate:2-oxoglutarate aminotransferase (rxn01204_c0), EC 2.6.1.19
   2-Oxoglutarate + GABA ⇌ L-Glutamate + 4-Oxobutanoate  (cytosol)
   Genes: AXE84_RS02550
   KEGG R01648

5. L-Glutamate:ammonia ligase (ADP-forming) (rxn00187_c0), EC 6.3.1.2
   ATP + NH3 + L-Glutamate → ADP + Phosphate + L-Glutamine + H+  (cytosol)
   Genes: AXE84_RS10380 and AXE84_RS10410
   KEGG R00253

6. L-aspartate:L-glutamine amido-ligase (AMP-forming) (rxn00416_c0), EC 6.3.5.4
   H2O + ATP + L-Aspartate + L-Glutamine → PPi + AMP + L-Glutamate + 2 H+ + L-Asparagine  (cytosol)
   Genes: AXE84_RS07700
   KEGG R00578

7. L-Glutamate:NADP+ oxidoreductase (deaminating) (rxn00184_c0), EC 1.4.1.3, 1.4.1.4
   H2O + NADP + L-Glutamate ⇌ NADPH + NH3 + 2-Oxoglutarate + H+  (cytosol)
   Genes: AXE84_RS02555 and AXE84_RS03100
   KEGG R00248

8. L-Aspartate:2-oxoglutarate aminotransferase (rxn00260_c0), EC 2.6.1.1
   2-Oxoglutarate + L-Aspartate ⇌ L-Glutamate + Oxaloacetate  (cytosol)
   Genes: AXE84_RS02305 and AXE84_RS10330
   KEGG R00355

9. L-Glutamate:NADP+ oxidoreductase (transaminating) (rxn00085_c0), EC 1.4.1.13
   NADP + 2 L-Glutamate ⇌ NADPH + 2-Oxoglutarate + L-Glutamine + H+  (cytosol)
   Genes: AXE84_RS09120
   KEGG R00114

10. L-Glutamine amidohydrolase (rxn00189_c0), EC 3.5.1.2, 3.5.1.38, 6.3.5.4
   H2O + L-Glutamine → NH3 + L-Glutamate  (cytosol)
   Genes: AXE84_RS05885
   KEGG R00256

11. L-Alanine:2-oxoglutarate aminotransferase (rxn00191_c0), EC 2.6.1.2
   Pyruvate + L-Glutamate → 2-Oxoglutarate + L-Alanine  (cytosol)
   KEGG R00258

12. L-Citrulline:L-aspartate ligase (AMP-forming) (rxn01434_c0), EC 6.3.4.5
   ATP + L-Aspartate + Citrulline ⇌ PPi + AMP + 2 H+ + L-Argininosuccinate  (cytosol)
   Genes: AXE84_RS09935
   KEGG R01954

13. 2-(Nomega-L-arginino)succinate arginine-lyase (fumarate-forming) (rxn00802_c0), EC 4.3.2.1
   L-Argininosuccinate ⇌ L-Arginine + Fumarate  (cytosol)
   Genes: AXE84_RS09945
   KEGG R01086

14. L-Aspartate ammonia-lyase (rxn00347_c0), EC 3.5.1.38, 4.3.1.1
   L-Aspartate ⇌ NH3 + Fumarate  (cytosol)
   Genes: AXE84_RS10280
   KEGG R00490